sucrose degradation II (sucrose synthase) in an organism or community that the file does not name
Subsystem of R_gnavus (DriesClose/Validation-PaRMMoSaHN), a genome-scale metabolic model of an organism or community that the file does not name. It holds 13 reactions and 4 genes.

1. UTP:alpha-D-glucose-1-phosphate uridylyltransferase, EC 2.7.7.64, 2.7.7.9
   UTP + Glucose-1-phosphate <-> PPi + UDP-glucose  (cytosol)
   MetaNetX MNXR100022

2. ATP:D-fructose 6-phosphotransferase, EC 2.7.1.4
   ATP + D-Fructose -> H+ + ADP + D-fructose-6-phosphate  (cytosol)
   Genes: BPNJPA_13445
   KEGG R00760; MetaNetX MNXR106668

3. D-glucose-6-phosphate aldose-ketose-isomerase, EC 5.3.1.9
   D-glucose-6-phosphate <-> D-fructose-6-phosphate  (cytosol)
   Genes: BPNJPA_03435
   KEGG R00771; MetaNetX MNXR106678

4. beta-D-Glucose 6-phosphate ketol-isomerase, EC 5.3.1.9
   beta-D-Glucose 6-phosphate <-> D-fructose-6-phosphate  (cytosol)
   Genes: BPNJPA_03435

5. alpha-D-Glucose 1-phosphate 1,6-phosphomutase, EC 5.4.2.2, 2.7.5.1
   Glucose-1-phosphate <-> D-glucose-6-phosphate  (cytosol)
   Genes: BPNJPA_02975
   KEGG R08639; MetaNetX MNXR102548

6. alpha-D-Glucose 6-phosphate ketol-isomerase, EC 5.3.1.9
   D-glucose-6-phosphate <-> beta-D-Glucose 6-phosphate  (cytosol)
   Genes: BPNJPA_03435

7. alpha-D-glucose 1,6-phosphomutase, EC 5.4.2.2, 2.7.5.1
   Glucose-1-phosphate <-> beta-D-Glucose 6-phosphate  (cytosol)
   Genes: BPNJPA_02975

8. D-Ribose 1,5-phosphomutase, EC 5.4.2.7, 2.7.5.6
   Ribose 1-phosphate <-> ribose-5-phosphate  (cytosol)
   Genes: BPNJPA_00425 or BPNJPA_02975
   MetaNetX MNXR106810

9. alpha-D-Hexose 1-phosphate 1,6-phosphomutase, EC 5.4.2.2, 2.7.5.1
   alpha-D-Hexose 1-phosphate <-> alpha-D-Hexose 6-phosphate  (cytosol)
   Genes: BPNJPA_02975
   KEGG R03319; MetaNetX MNXR108091

10. ATP:D-fructose 6-phosphotransferase, EC 2.7.1.4
   ATP + D-Fructose -> H+ + ADP + 6-O-phosphonato-beta-D-fructofuranose  (cytosol)
   Genes: BPNJPA_13445

11. alpha-D-Glucose 6-phosphate ketol-isomerase, EC 5.3.1.9
   6-O-phosphonato-alpha-D-glucopyranose <-> 6-O-phosphonato-beta-D-fructofuranose  (cytosol)
   Genes: BPNJPA_03435

12. D-Ribose 1,5-phosphomutase, EC 5.4.2.7, 2.7.5.6
   Ribose 1-phosphate <-> alpha-D-Ribose 5-phosphate  (cytosol)
   Genes: BPNJPA_00425 or BPNJPA_02975

13. ATP:D-fructose 6-phosphotransferase, EC 2.7.1.4
   ATP + FRUCTOSE -> H+ + ADP + 6-O-phosphonato-beta-D-fructofuranose  (cytosol)
   Genes: BPNJPA_13445

Genes: BPNJPA_13445, BPNJPA_03435, BPNJPA_02975, BPNJPA_00425